Shewanella_sp._MR-4_SEED_model (yw595/SEED): n-Phenylalkanoic acid degradation
Organism: Shewanella sp.
8 reactions and 9 genes.

- Acetyl-CoA + Hexanoyl-CoA ⇌ CoA + 3-Oxooctanoyl-CoA in the cytosol. Hexanoyl-CoA:acetyl-CoA C-acyltransferase (EC 2.3.1.16), encoded by (peg.1462) or (peg.18) or (peg.2703).
- Acetyl-CoA + Lauroyl-CoA ⇌ CoA + 3-Oxotetradecanoyl-CoA in the cytosol. Lauroyl-CoA:acetyl-CoA C-acyltransferase (EC 2.3.1.16), encoded by (peg.1462) or (peg.18) or (peg.2703).
- ATP + CoA + H+ + Palmitate → PPi + AMP + Palmitoyl-CoA in the cytosol. Palmitate:CoA ligase (AMP-forming) (EC 6.2.1.3), encoded by (peg.2271) or (peg.2382) or (peg.2649) or (peg.3759) or (peg.83) or (peg.916).
- Acetyl-CoA + Myristoyl-CoA ⇌ CoA + 3-Oxopalmitoyl-CoA in the cytosol. myristoyl-CoA:acetylCoA C-myristoyltransferase (EC 2.3.1.16), encoded by (peg.1462) or (peg.18) or (peg.2703).
- Acetyl-CoA + Butyryl-CoA ⇌ CoA + 3-Oxohexanoyl-CoA in the cytosol. Acetyl-CoA:acetyl-CoA C-acetyltransferase (EC 2.3.1.9), encoded by (peg.1462) or (peg.18) or (peg.2703).
- Acetyl-CoA + Decanoyl-CoA ⇌ CoA + 3-Oxododecanoyl-CoA in the cytosol. Decanoyl-CoA:acetyl-CoA C-acyltransferase (EC 2.3.1.16), encoded by (peg.1462) or (peg.18) or (peg.2703).
- 2 Acetyl-CoA ⇌ CoA + Acetoacetyl-CoA in the cytosol. Acetyl-CoA:acetyl-CoA C-acetyltransferase (EC 2.3.1.9), encoded by (peg.1462) or (peg.18) or (peg.2703).
- Acetyl-CoA + Octanoyl-CoA ⇌ CoA + 3-Oxodecanoyl-CoA in the cytosol. Octanoyl-CoA:acetyl-CoA C-acyltransferase (EC 2.3.1.16), encoded by (peg.1462) or (peg.18) or (peg.2703).

Genes: peg.1462, peg.18, peg.2703, peg.2271, peg.2382, peg.2649, peg.3759, peg.83, peg.916